Lactobacillus paracasei subsp. paracasei DSM 5622 (Tjmoutinho/Lactobacillus): Carbon fixation in photosynthetic organisms
Organism: Lacticaseibacillus paracasei subsp. paracasei ATCC 25302 = DSM 5622 = JCM 8130
3 reactions and 3 genes.
The model file names no subsystems; reactions are grouped by the subsystem or pathway that their identifiers have in BiGG, VMH, KEGG or MetaCyc, so a group may be only a fragment of its pathway.

- Sedoheptulose 1,7-bisphosphate ⇌ Glycerone-phosphate + D-Erythrose4-phosphate in the cytosol. Sedoheptulose 1,7-bisphosphate D-glyceraldehyde-3-phosphate-lyase (EC 4.1.2.-, 4.1.2.13), encoded by 1423829_._3_._peg_._439.
- H2O + Sedoheptulose 1,7-bisphosphate → Phosphate + Sedoheptulose7-phosphate in the cytosol. Sedoheptulose 1,7-bisphosphate 1-phosphohydrolase (EC 3.1.3.11, 3.1.3.37), encoded by 1423829_._3_._peg_._861.
- Phosphate + D-fructose-6-phosphate → H2O + Acetylphosphate + D-Erythrose4-phosphate in the cytosol. D-fructose-6-phosphate D-erythrose-4-phosphate-lyase (adding phosphate; acetyl-phosphate-forming) (EC 4.1.2.22), encoded by 1423829_._3_._peg_._685.